Aromatic Compounds Degradation, B Ketoadipate pathway in an organism or community that the file does not name
Subsystem of lane122s000524_shovill (franciscozorrilla/soil_auxo), a genome-scale metabolic model of an organism or community that the file does not name. It holds 5 reactions and 2 genes.
The model file names no subsystems; reactions are grouped by the subsystem or pathway that their identifiers have in BiGG, VMH, KEGG or MetaCyc, so a group may be only a fragment of its pathway.

1. Catechol 1,2-dioxygenase; (CATDOX), EC 1.13.11.1
   Catechol + O2 → Cis,cis-Muconate + 2 H+  (cytosol)

2. Muconate cycloisomerase (MUCCYCI), EC 5.5.1.1
   Cis,cis-Muconate + H+ ⇌ Mucolactone  (cytosol)
   Genes: contig00010_51

3. Mucolactone isomerase (MUCLI), EC 5.3.3.4
   Mucolactone ⇌ 5-Oxo-4,5-dihydrofuran-2-acetate  (cytosol)

4. 3-oxoadipate enol-lactone hydrolase (OXOAEL), EC 3.1.1.24
   5-Oxo-4,5-dihydrofuran-2-acetate + H2O → 3-Oxoadipate + H+  (cytosol)
   Genes: contig00001_942

5. 3-oxoadipate CoA-transferase (3OADPCOAT), EC 2.8.3.6
   3-Oxoadipate + Succinyl-CoA → 3-Oxoadipyl-CoA + Succinate  (cytosol)

Genes: contig00010_51, contig00001_942